Riboflavin metabolism in an organism or community that the file does not name
Subsystem of SRR9220565.asm1 (Gibbons-Lab/2021_microbiome_course_data), a genome-scale metabolic model of an organism or community that the file does not name. It holds 3 reactions and 8 genes.
The model file names no subsystems; reactions are grouped by the subsystem or pathway that their identifiers have in BiGG, VMH, KEGG or MetaCyc, so a group may be only a fragment of its pathway.

- FMN C17H19N4O9P + H2O -> Phosphate + Riboflavin C17H20N4O6 in the cytosol. Acid phosphatase (FMN) (EC 3.1.3.102, 3.1.3.2), encoded by k141_176_40 or k141_29_74 or k141_45_73 or k141_48_112 or k141_9_44. Rhea 35587, 35588; KEGG R00548; MetaNetX MNXR95393.
- GTP + 3 H2O -> 2 5 Diamino 6 hydroxy 4 5 phosphoribosylamino pyrimidine + Formate + 2 H+ + Diphosphate in the cytosol. GTP cyclohydrolase II, encoded by k141_172_10 or k141_91_25. MetaNetX MNXR100454.
- 2 5 Diamino 6 hydroxy 4 5 phosphoribosylamino pyrimidine + H2O + H+ -> 5-Amino-6-(5'-phosphoribosylamino)uracil + Ammonium in the cytosol. Diaminohydroxyphosphoribosylaminopyrimidine deaminase, encoded by k141_45_41. MetaNetX MNXR97430.

Genes: k141_176_40, k141_29_74, k141_45_73, k141_48_112, k141_9_44, k141_45_41, k141_172_10, k141_91_25